AGORA2 Aeromonas dhakensis 173: Fructose and mannose metabolism
Organism: Aeromonas dhakensis 173
24 reactions and 34 genes.

1. ATP:D-allose 6-phosphotransferase
   D-Allose + ATP <-> ADP + D-Allose 6-phosphate + H+  (cytosol)
   Genes: WP_017778441.1

2. Alditol:NADP+ 1-oxidoreductase
   Glycitol + NADP+ <-> Aldose + H+ + NADPH  (cytosol)
   Genes: WP_026141491.1

3. Alditol:NAD+ 1-oxidoreductase
   Glycitol + NAD+ <-> Aldose + H+ + NADH  (cytosol)
   Genes: WP_026141491.1

4. alpha-D-Glucose:NADP+ 1-oxidoreductase
   NADP+ + D-glucitol <-> D-glucose + H+ + NADPH  (cytosol)
   Genes: WP_026141491.1

5. xylose isomerase, EC 5.3.1.5
   D-glucose <-> D-Fructose  (cytosol)
   Genes: WP_017780812.1 or F879_RS0120005

6. Hexokinase (D-Fructose:ATP), EC 2.7.1.1, 2.7.1.4
   ATP + D-Fructose -> ADP + D-Fructose 6-phosphate + H+  (cytosol)

7. ADP:D-fructose-6-phosphate 1-phosphotransferase
   ADP + D-Fructose 6-phosphate <-> AMP + D-Fructose 1,6-bisphosphate + H+  (cytosol)
   Genes: WP_017780119.1 or F879_RS0114595

8. mannitol-1-phosphate 5-dehydrogenase, EC 1.1.1.17
   D-Mannitol 1-phosphate + NAD+ <-> D-Fructose 6-phosphate + H+ + NADH  (cytosol)
   Genes: (WP_010635246.1 or F879_RS0116675) or (WP_010635246.1 or F879_RS0116675)

9. Mannose-6-Phosphate Isomerase, EC 5.3.1.8
   D-Mannose 6-phosphate <-> D-Fructose 6-phosphate  (cytosol)
   Genes: (F879_RS0102135 or F879_RS0110425) or WP_017779621.1

10. Ketohexokinase, EC 2.7.1.3
   ATP + D-Fructose -> ADP + D-Fructose 1-phosphate + H+  (cytosol)
   Genes: F879_RS0108125

11. D-Fructose 1-Phosphate D-Glyceraldehyde-3-Phosphate-Lyase, EC 4.1.2.13
   D-Fructose 1-phosphate <-> Dihydroxyacetone phosphate + D-Glyceraldehyde  (cytosol)
   Genes: F879_RS0108270

12. Triokinase, EC 2.7.1.28
   ATP + D-Glyceraldehyde -> ADP + Glyceraldehyde 3-phosphate + H+  (cytosol)
   Genes: WP_017780284.1 or F879_RS0115880

13. ATP:erythritol 4-phosphotransferase
   ATP + Erythritol <-> ADP + D-Erythritol 4-phosphate  (cytosol)
   Genes: WP_005299552.1 or F879_RS0108705

14. Fructose-2, 6-Bisphosphate 2-Phosphatase, EC 3.1.3.46
   beta-D-fructofuranose 2,6-bisphosphate(4-) + H2O -> D-Fructose 6-phosphate + phosphate  (cytosol)
   Genes: F879_RS0106935 or F879_RS0113260 or F879_RS0105050

15. Fucokinase, EC 2.7.1.52
   ATP + L-fucose -> ADP + L-Fucose 1-phosphate + H+  (cytosol)
   Genes: WP_017780137.1 or F879_RS0114730

16. Hexokinase (D-Mannose:ATP), EC 2.7.1.1, 2.7.1.7
   ATP + D-Mannose -> ADP + H+ + D-Mannose 6-phosphate  (cytosol)

17. Phosphomannomutase, EC 5.4.2.8
   D-Mannose 1-phosphate <-> D-Mannose 6-phosphate  (cytosol)
   Genes: F879_RS0102130

18. mannose-1-phosphate guanylyltransferase, EC 2.7.7.13
   GTP + H+ + D-Mannose 1-phosphate -> GDP-alpha-D-mannose(2-) + Diphosphate  (cytosol)
   Genes: WP_017779139.1 or WP_017779139.1

19. GDP-D-Mannose Dehydratase, EC 4.2.1.47
   GDP-alpha-D-mannose(2-) -> GDP-4-dehydro-6-deoxy-alpha-D-mannose(2-) + H2O  (cytosol)
   Genes: F879_RS22495 or WP_017779511.1

20. Mannose-1-Phosphate Guanylyltransferase (GDP), EC 2.7.7.22
   GDP + H+ + D-Mannose 1-phosphate -> GDP-alpha-D-mannose(2-) + phosphate  (cytosol)
   Genes: F879_RS0102135 or F879_RS0102135

21. Alpha-galactosidase (EC 3.2.1.22)
   H2O + mannotriose (beta-1,4) <-> D-Galactose + Melibiose  (cytosol)
   Genes: WP_017779975.1 or F879_RS0113315

22. D-Sorbitol oxidoreductase
   NADP+ + D-glucitol <-> H+ + NADPH + L-Sorbose  (cytosol)
   Genes: WP_017779249.1

23. salicylaldehyde:NAD+ oxidoreductase
   H2O + NAD+ + Salicylaldehyde <-> 2 H+ + NADH + Salicylic acid, o-Hydroxybenzoic acid  (cytosol)
   Genes: (F879_RS0103965 or F879_RS0113115 or WP_017778789.1 or WP_017779952.1) or WP_017779559.1

24. Xylitol:NADP+ oxidoreductase, EC 1.1.1.179
   NADP+ + xylitol <-> H+ + NADPH + aldehydo-D-xylose  (cytosol)
   Genes: WP_026141491.1

Genes: WP_017778441.1, WP_017780119.1, F879_RS0114595, WP_026141491.1, WP_005299552.1, F879_RS0108705, F879_RS0108270, F879_RS0106935, F879_RS0113260, F879_RS0105050, WP_017780137.1, F879_RS0114730, F879_RS22495, WP_017779511.1, F879_RS0108125, WP_010635246.1, F879_RS0116675, WP_017779139.1, F879_RS0102135, F879_RS0110425, WP_017779621.1, WP_017779975.1, F879_RS0113315, F879_RS0102130, WP_017779249.1, F879_RS0103965, F879_RS0113115, WP_017778789.1, WP_017779952.1, WP_017779559.1, WP_017780284.1, F879_RS0115880, WP_017780812.1, F879_RS0120005